# Chloroalkane and chloroalkene degradation - Sphingobacterium sp. ML3W
KEGG pathway sht00625
Organism: Sphingobacterium sp. ML3W (Prokaryotes > Bacteria > Bacteroidota > Sphingobacterium)
The steps and any description are KEGG's general ones. This genome's genes are matched to them by orthology.
Class: Metabolism > Xenobiotics biodegradation and metabolism

[Reactions]
- Chloroacetaldehyde => Chloroacetic acid. Chloroacetaldehyde + NAD+ + H2O <=> Chloroacetic acid + NADH + H+ (R05286, EC 1.2.1.3). Catalysed by aldehyde dehydrogenase (NAD+): KO02_13955.
- trans-3-Chloroallyl aldehyde => trans-3-Chloroacrylic acid. trans-3-Chloroallyl aldehyde + H2O <=> trans-3-Chloroacrylic acid + 2 H+ (R05237, EC 1.2.1.3). Catalysed by aldehyde dehydrogenase (NAD+): KO02_13955.
- cis-3-Chloroallyl aldehyde => cis-3-Chloroacrylic acid. cis-3-Chloroallyl aldehyde + H2O <=> cis-3-Chloroacrylic acid + 2 H+ (R05238, EC 1.2.1.3). Catalysed by aldehyde dehydrogenase (NAD+): KO02_13955.
